Path2Models BMID000000140874: Phenylpropanoid biosynthesis
Organism: Streptococcus pyogenes serotype M49 (strain NZ131)
1 reaction and 1 gene.
The model assigns no subsystems; reactions are grouped by the KEGG pathway of their KEGG reaction, so a group may be only a fragment of its pathway. Arrows are two-way because the pipeline did not curate directions.

1. beta-D-Glucosyl-2-coumarinate glucohydrolase, EC 3.2.1.21
   H2O + cis-beta-D-glucosyl-2-hydroxycinnamate <-> cis-2-coumarate + D-glucopyranose  (intracellular)
   Genes: Spy49_1235c